De Novo Triacylglycerol Biosynthesis TG(20:1(11Z)/22:6(4Z,7Z,10Z,13Z,16Z,19Z)/22:1(13Z)) (PW138087)

Organism: Mus musculus
Category: Metabolic
Propagated by homology from PW023855

Summary:
A triglyceride (TG, triacylglycerol, TAG, or triacylglyceride) is an ester derived from glycerol and three fatty acids. Triglycerides are the main constituents of body fat in humans and other animals, as well as vegetable fat. They are also present in the blood to enable the bidirectional transference of adipose fat and blood glucose from the liver, and are a major component of human skin oils. (Wikipedia) De novo biosynthesis of triglycerides is also known as the phosphatidic acid pathway, and it is mainly associated with the liver and adipose tissue. All membrane-localized enzymes are coloured dark green in the image. First, dihydroxyacetone phosphate (or glycerone phosphate) from glycolysis is used by the cytosolic enzyme glycerol-3-phosphate dehydrogenase [NAD(+)] to synthesize sn-glycerol 3-phosphate. Second, the mitochondrial outer membrane enzyme glycerol-3-phosphate acyltransferase esterifies an acyl-group to the sn-1 position of sn-glycerol 3-phosphate to form 1-acyl-sn-glycerol 3-phosphate (lysophosphatidic acid or LPA). The next three steps are localized to the endoplasmic reticulum membrane. The enzyme 1-acyl-sn-glycerol-3-phosphate acyltransferase converts LPA into phosphatidic acid (1,2-diacyl-sn-glycerol 3-phosphate) by esterifying an acyl-group to the sn-2 position of the glycerol backbone. Next, magnesium-dependent phosphatidate phosphatase catalyzes the conversion of phosphatidic acid into diacylglycerol. Last, the enzyme diacylglycerol O-acyltransferase synthesizes triacylglycerol from diacylglycerol and a fatty acyl-CoA.

Reactions among these elements:
1. Dihydroxyacetone phosphate + NADH => Glycerol 3-phosphate + NAD; catalyst: Glycerol-3-phosphate dehydrogenase [NAD(+)], cytoplasmic (Gpd1)
2. Gondoyl-CoA + Glycerol 3-phosphate => Coenzyme A + LysoPA(20:1(11Z)/0:0); catalyst: Glycerol-3-phosphate acyltransferase (Gpam)
3. LysoPA(20:1(11Z)/0:0) + Docosahexaenoyl-CoA => Coenzyme A + PA(20:1(11Z)/22:6(4Z,7Z,10Z,13Z,16Z,19Z)); catalyst: 1-Acyl-sn-glycerol-3-phosphate acyltransferase (Agpat2)
4. PA(20:1(11Z)/22:6(4Z,7Z,10Z,13Z,16Z,19Z)) + Water => DG(20:1(11Z)/22:6(4Z,7Z,10Z,13Z,16Z,19Z)/0:0) + Phosphate; catalyst: Phosphatidate phosphatase (Lpin1)
5. DG(20:1(11Z)/22:6(4Z,7Z,10Z,13Z,16Z,19Z)/0:0) + Erucoyl-CoA => TG(20:1(11Z)/22:6(4Z,7Z,10Z,13Z,16Z,19Z)/22:1(13Z)) + Coenzyme A; catalyst: Diacylglycerol O-acyltransferase

Proteins:
Glycerol-3-phosphate dehydrogenase [NAD(+)], cytoplasmic (Gpd1, P13707); Glycerol-3-phosphate dehydrogenase [NAD(+)], cytoplasmic (Gpd1, Q5DTS5); Glycerol-3-phosphate acyltransferase; 1-acyl-sn-glycerol-3-phosphate acyltransferase

Genes in the diagram:
Gpam, Agpat1, Lpin1, Dgat1

Metabolites:
Coenzyme A; DG(20:1(11Z)/22:6(4Z,7Z,10Z,13Z,16Z,19Z)/0:0); Dihydroxyacetone phosphate; Docosahexaenoyl-CoA; Erucoyl-CoA; Glycerol 3-phosphate; Gondoyl-CoA; Hydrogen Ion; LysoPA(20:1(11Z)/0:0); NAD; NADH; PA(20:1(11Z)/22:6(4Z,7Z,10Z,13Z,16Z,19Z)); Phosphate; TG(20:1(11Z)/22:6(4Z,7Z,10Z,13Z,16Z,19Z)/22:1(13Z)); Water